Biosynthesis of amino acids - Streptococcus mutans UA159-FR
KEGG pathway smua01230
Organism: Streptococcus mutans UA159-FR (Prokaryotes > Bacteria > Bacilli > Streptococcus)
The steps and any description are KEGG's general ones. This genome's genes are matched to them by orthology.
Class: Pathway map

This map presents a modular architecture of the biosynthesis pathways of twenty amino acids, which may be viewed as consisting of the core part and its extensions. The core part is the KEGG module for conversion of three-carbon compounds from glyceraldehyde-3P to pyruvate, together with the pathways around serine and glycine. This KEGG module is the most conserved one in the KEGG MODULE database and is found in almost all the completely sequenced genomes. The extensions are the pathways containing the reaction modules RM001, RM033, RM032, and RM002 for biosynthesis of branched-chain amino acids (left) and basic amino acids (bottom), and the pathways for biosynthesis of histidine and aromatic amino acids (top right). It is interesting to note that the so-called essential amino acids that cannot be synthesized in human and other organisms generally appear in these extensions. Furthermore, the bottom extension of basic amino acids appears to be most divergent containing multiple pathways for lysine biosynthesis and multiple gene sets for arginine biosynthesis.

[Valine/isoleucine biosynthesis, pyruvate => valine / 2-oxobutanoate => isoleucine (module M00019, complete in this genome)]
Step 1: Pyruvate => (S)-2-Acetolactate. (S)-2-Acetolactate + CO2 <=> 2 Pyruvate (R00226, EC 2.2.1.6). Catalysed by acetolactate synthase I/II/III large subunit: ilvB (SMUFR_0192), SMUFR_1260; acetolactate synthase I/III small subunit: ilvH (SMUFR_0193).
Step 2: (S)-2-Acetolactate <=> 3-Hydroxy-3-methyl-2-oxobutanoic acid (R05071, EC 1.1.1.86). Catalysed by ketol-acid reductoisomerase: ilvC (SMUFR_0194).
Step 3: 3-Hydroxy-3-methyl-2-oxobutanoic acid => (R)-2,3-Dihydroxy-3-methylbutanoate. (R)-2,3-Dihydroxy-3-methylbutanoate + NADP+ <=> 3-Hydroxy-3-methyl-2-oxobutanoic acid + NADPH + H+ (R04440, EC 1.1.1.86). Catalysed by ketol-acid reductoisomerase: ilvC.
Alternative to steps 2-3: (S)-2-Acetolactate => (R)-2,3-Dihydroxy-3-methylbutanoate. (R)-2,3-Dihydroxy-3-methylbutanoate + NADP+ <=> (S)-2-Acetolactate + NADPH + H+ (R04439, EC 1.1.1.86). Catalysed by ketol-acid reductoisomerase: ilvC.
Step 4: (R)-2,3-Dihydroxy-3-methylbutanoate => 3-Methyl-2-oxobutanoic acid. (R)-2,3-Dihydroxy-3-methylbutanoate <=> 3-Methyl-2-oxobutanoic acid + H2O (R04441, EC 4.2.1.9). Catalysed by dihydroxy-acid dehydratase: ilvD (SMUFR_1846).
Step 5: 3-Methyl-2-oxobutanoic acid <=> L-Valine. L-Valine + 2-Oxoglutarate <=> 3-Methyl-2-oxobutanoic acid + L-Glutamate (R01214, EC 2.6.1.42). Catalysed by branched-chain amino acid aminotransferase: SMUFR_1052.
Step 6: New starting compound: 2-Oxobutanoate => (S)-2-Aceto-2-hydroxybutanoate. Pyruvate + 2-Oxobutanoate <=> (S)-2-Aceto-2-hydroxybutanoate + CO2 (R08648, EC 2.2.1.6). Catalysed by acetolactate synthase I/II/III large subunit: ilvB, SMUFR_1260; acetolactate synthase I/III small subunit: ilvH.
Step 7: (S)-2-Aceto-2-hydroxybutanoate <=> (R)-3-Hydroxy-3-methyl-2-oxopentanoate (R05069, EC 1.1.1.86). Catalysed by ketol-acid reductoisomerase: ilvC.
Step 8: (R)-3-Hydroxy-3-methyl-2-oxopentanoate => (R)-2,3-Dihydroxy-3-methylpentanoate. (R)-2,3-Dihydroxy-3-methylpentanoate + NADP+ <=> (R)-3-Hydroxy-3-methyl-2-oxopentanoate + NADPH + H+ (R05068, EC 1.1.1.86). Catalysed by ketol-acid reductoisomerase: ilvC.
Step 9: (R)-2,3-Dihydroxy-3-methylpentanoate => (S)-3-Methyl-2-oxopentanoic acid. (R)-2,3-Dihydroxy-3-methylpentanoate <=> (S)-3-Methyl-2-oxopentanoic acid + H2O (R05070, EC 4.2.1.9). Catalysed by dihydroxy-acid dehydratase: ilvD.
Step 10: (S)-3-Methyl-2-oxopentanoic acid <=> L-Isoleucine. L-Isoleucine + 2-Oxoglutarate <=> (S)-3-Methyl-2-oxopentanoic acid + L-Glutamate (R02199, EC 2.6.1.42). Catalysed by branched-chain amino acid aminotransferase: SMUFR_1052.

[Methionine biosynthesis, aspartate => homoserine => methionine (module M00017, complete in this genome)]
Step 1: L-Aspartate => 4-Phospho-L-aspartate. ATP + L-Aspartate <=> ADP + 4-Phospho-L-aspartate (R00480, EC 2.7.2.4). Catalysed by aspartate kinase: lysC (SMUFR_1524).
Step 2: 4-Phospho-L-aspartate => L-Aspartate 4-semialdehyde. L-Aspartate 4-semialdehyde + Orthophosphate + NADP+ <=> 4-Phospho-L-aspartate + NADPH + H+ (R02291, EC 1.2.1.11). Catalysed by aspartate-semialdehyde dehydrogenase: asd (SMUFR_0861).
Step 3: L-Aspartate 4-semialdehyde => L-Homoserine. L-Homoserine + NAD+ <=> L-Aspartate 4-semialdehyde + NADH + H+ (R01773, EC 1.1.1.3). Catalysed by homoserine dehydrogenase: SMUFR_0839. Alternatively: L-Homoserine + NADP+ <=> L-Aspartate 4-semialdehyde + NADPH + H+ (R01775, EC 1.1.1.3). Catalysed by homoserine dehydrogenase: SMUFR_0839.
Step 4: L-Homoserine => O-Succinyl-L-homoserine. Succinyl-CoA + L-Homoserine <=> CoA + O-Succinyl-L-homoserine (R01777, EC 2.3.1.46). Catalysed by homoserine O-succinyltransferase/O-acetyltransferase: SMUFR_1272.
Step 5: O-Succinyl-L-homoserine => L-Cystathionine. O-Succinyl-L-homoserine + L-Cysteine <=> L-Cystathionine + Succinate (R03260, EC 2.5.1.48). Catalysed by cystathionine gamma-synthase: SMUFR_1457.
Step 6: From the product of step 3: L-Homoserine => O-Phospho-L-homoserine. ATP + L-Homoserine <=> ADP + O-Phospho-L-homoserine (R01771, EC 2.7.1.39). Catalysed by homoserine kinase: thrB1 (SMUFR_0840).
Step 7: O-Phospho-L-homoserine => L-Cystathionine. Reaction R13363. No gene is listed for this step.
Step 8: L-Cystathionine => L-Homocysteine. L-Cystathionine + H2O <=> L-Homocysteine + Ammonia + Pyruvate (R01286, EC 4.4.1.13). Catalysed by cysteine-S-conjugate beta-lyase: SMUFR_1456.
Step 9: L-Homocysteine => L-Methionine. 5-Methyltetrahydrofolate + L-Homocysteine <=> Tetrahydrofolate + L-Methionine (R00946, EC 2.1.1.13). Catalysed by methionine synthase / methylenetetrahydrofolate reductase (NADH): mmuM (SMUFR_0762). Alternatively: 5-Methyltetrahydropteroyltri-L-glutamate + L-Homocysteine <=> Tetrahydropteroyltri-L-glutamate + L-Methionine (R04405, EC 2.1.1.14). Catalysed by 5-methyltetrahydropteroyltriglutamate--homocysteine methyltransferase: metE (SMUFR_0761).

[Histidine biosynthesis, PRPP => histidine (module M00026, complete in this genome)]
Step 1: 5-Phospho-alpha-D-ribose 1-diphosphate => 1-(5-Phospho-D-ribosyl)-ATP. 1-(5-Phospho-D-ribosyl)-ATP + Diphosphate <=> ATP + 5-Phospho-alpha-D-ribose 1-diphosphate (R01071, EC 2.4.2.17). Catalysed by ATP phosphoribosyltransferase: SMUFR_1114; ATP phosphoribosyltransferase regulatory subunit: SMUFR_1115.
Step 2: 1-(5-Phospho-D-ribosyl)-ATP => Phosphoribosyl-AMP. 1-(5-Phospho-D-ribosyl)-ATP + H2O <=> Phosphoribosyl-AMP + Diphosphate (R04035, EC 3.6.1.31). Catalysed by phosphoribosyl-ATP pyrophosphohydrolase: SMUFR_1104.
Step 3: Phosphoribosyl-AMP => 5-(5-Phospho-D-ribosylaminoformimino)-1-(5-phosphoribosyl)-imidazole-4-carboxamide. Phosphoribosyl-AMP + H2O <=> 5-(5-Phospho-D-ribosylaminoformimino)-1-(5-phosphoribosyl)-imidazole-4-carboxamide (R04037, EC 3.5.4.19). Catalysed by phosphoribosyl-AMP cyclohydrolase: SMUFR_1106.
Step 4: 5-(5-Phospho-D-ribosylaminoformimino)-1-(5-phosphoribosyl)-imidazole-4-carboxamide <=> N-(5'-Phospho-D-1'-ribulosylformimino)-5-amino-1-(5''-phospho-D-ribosyl)-4-imidazolecarboxamide (R04640, EC 5.3.1.16). Catalysed by phosphoribosylformimino-5-aminoimidazole carboxamide ribotide isomerase: SMUFR_1108.
Step 5: N-(5'-Phospho-D-1'-ribulosylformimino)-5-amino-1-(5''-phospho-D-ribosyl)-4-imidazolecarboxamide => D-erythro-1-(Imidazol-4-yl)glycerol 3-phosphate. N-(5'-Phospho-D-1'-ribulosylformimino)-5-amino-1-(5''-phospho-D-ribosyl)-4-imidazolecarboxamide + L-Glutamine <=> D-erythro-1-(Imidazol-4-yl)glycerol 3-phosphate + 1-(5'-Phosphoribosyl)-5-amino-4-imidazolecarboxamide + L-Glutamate (R04558, EC 4.3.2.10). Catalysed by imidazole glycerol-phosphate synthase subunit HisF: SMUFR_1107; imidazole glycerol-phosphate synthase subunit HisH: SMUFR_1109.
Step 6: D-erythro-1-(Imidazol-4-yl)glycerol 3-phosphate => 3-(Imidazol-4-yl)-2-oxopropyl phosphate. D-erythro-1-(Imidazol-4-yl)glycerol 3-phosphate <=> 3-(Imidazol-4-yl)-2-oxopropyl phosphate + H2O (R03457, EC 4.2.1.19). Catalysed by imidazoleglycerol-phosphate dehydratase: SMUFR_1111.
Step 7: 3-(Imidazol-4-yl)-2-oxopropyl phosphate => L-Histidinol phosphate. L-Histidinol phosphate + 2-Oxoglutarate <=> 3-(Imidazol-4-yl)-2-oxopropyl phosphate + L-Glutamate (R03243, EC 2.6.1.9). Catalysed by histidinol-phosphate aminotransferase: SMUFR_1116.
Step 8: L-Histidinol phosphate => L-Histidinol. L-Histidinol phosphate + H2O <=> L-Histidinol + Orthophosphate (R03013, EC 3.1.3.15). Catalysed by histidinol-phosphatase (PHP family): SMUFR_1289.
Step 9: L-Histidinol => L-Histidinal. L-Histidinol + NAD+ <=> L-Histidinal + NADH + H+ (R03012, EC 1.1.1.23). Catalysed by histidinol dehydrogenase: SMUFR_1113.
Step 10: L-Histidinal => L-Histidine. L-Histidinal + H2O + NAD+ <=> L-Histidine + NADH + H+ (R01163, EC 1.1.1.23). Catalysed by histidinol dehydrogenase: SMUFR_1113.

[Tryptophan biosynthesis, chorismate => tryptophan (module M00023, complete in this genome)]
Step 1: Chorismate => Anthranilate. Chorismate + Ammonia <=> Anthranilate + Pyruvate + H2O (R00985, EC 4.1.3.27). Catalysed by anthranilate synthase component I: trpE (SMUFR_0459); anthranilate synthase component II: trpG (SMUFR_0460). Alternatively: Chorismate + L-Glutamine <=> Anthranilate + Pyruvate + L-Glutamate (R00986, EC 4.1.3.27). Catalysed by anthranilate synthase component I: trpE; anthranilate synthase component II: trpG.
Step 2: Anthranilate => N-(5-Phospho-D-ribosyl)anthranilate. N-(5-Phospho-D-ribosyl)anthranilate + Diphosphate <=> Anthranilate + 5-Phospho-alpha-D-ribose 1-diphosphate (R01073, EC 2.4.2.18). Catalysed by anthranilate phosphoribosyltransferase: trpD (SMUFR_0461).
Step 3: N-(5-Phospho-D-ribosyl)anthranilate <=> 1-(2-Carboxyphenylamino)-1-deoxy-D-ribulose 5-phosphate (R03509, EC 5.3.1.24). Catalysed by phosphoribosylanthranilate isomerase: trpF (SMUFR_0463).
Step 4: 1-(2-Carboxyphenylamino)-1-deoxy-D-ribulose 5-phosphate => Indoleglycerol phosphate. 1-(2-Carboxyphenylamino)-1-deoxy-D-ribulose 5-phosphate <=> Indoleglycerol phosphate + CO2 + H2O (R03508, EC 4.1.1.48). Catalysed by indole-3-glycerol phosphate synthase: trpC (SMUFR_0462).
Step 5: Indoleglycerol phosphate => L-Tryptophan. L-Serine + Indoleglycerol phosphate <=> L-Tryptophan + D-Glyceraldehyde 3-phosphate + H2O (R02722, EC 4.2.1.20). Catalysed by tryptophan synthase alpha chain: trpA (SMUFR_0465); tryptophan synthase beta chain: trpB (SMUFR_0464).

[Glycolysis, core module involving three-carbon compounds (module M00002, complete in this genome)]
Step 1: Glycerone phosphate <=> D-Glyceraldehyde 3-phosphate. D-Glyceraldehyde 3-phosphate <=> Glycerone phosphate (R01015, EC 5.3.1.1). Catalysed by triosephosphate isomerase (TIM): tpiA (SMUFR_0623).
Step 2: D-Glyceraldehyde 3-phosphate <=> 3-Phospho-D-glyceroyl phosphate. D-Glyceraldehyde 3-phosphate + Orthophosphate + NAD+ <=> 3-Phospho-D-glyceroyl phosphate + NADH + H+ (R01061, EC 1.2.1.12). Catalysed by glyceraldehyde 3-phosphate dehydrogenase (phosphorylating): gapA (SMUFR_0306).
Step 3: 3-Phospho-D-glyceroyl phosphate <=> 3-Phospho-D-glycerate. ATP + 3-Phospho-D-glycerate <=> ADP + 3-Phospho-D-glyceroyl phosphate (R01512, EC 2.7.2.3). Catalysed by phosphoglycerate kinase: pgk (SMUFR_0307).
Step 4: 3-Phospho-D-glycerate <=> 2-Phospho-D-glycerate. 2-Phospho-D-glycerate <=> 3-Phospho-D-glycerate (R01518, EC 5.4.2.11). Catalysed by 2,3-bisphosphoglycerate-dependent phosphoglycerate mutase: gpmA (SMUFR_0517).
Step 5: 2-Phospho-D-glycerate <=> Phosphoenolpyruvate. 2-Phospho-D-glycerate <=> Phosphoenolpyruvate + H2O (R00658, EC 4.2.1.11). Catalysed by enolase 1/2/3: SMUFR_1092.
Step 6: Phosphoenolpyruvate => Pyruvate. ATP + Pyruvate <=> ADP + Phosphoenolpyruvate (R00200, EC 2.7.1.40). Catalysed by pyruvate kinase: SMUFR_1042.

[Ornithine biosynthesis, glutamate => ornithine (module M00028, complete in this genome)]
Step 1: L-Glutamate => N-Acetyl-L-glutamate. Acetyl-CoA + L-Glutamate <=> CoA + N-Acetyl-L-glutamate (R00259, EC 2.3.1.1). Catalysed by glutamate N-acetyltransferase / amino-acid N-acetyltransferase: argJ (SMUFR_0578).
Step 2: N-Acetyl-L-glutamate => N-Acetyl-L-glutamate 5-phosphate. ATP + N-Acetyl-L-glutamate <=> ADP + N-Acetyl-L-glutamate 5-phosphate (R02649, EC 2.7.2.8). Catalysed by acetylglutamate kinase: argB (SMUFR_0579).
Step 3: N-Acetyl-L-glutamate 5-phosphate => N-Acetyl-L-glutamate 5-semialdehyde. N-Acetyl-L-glutamate 5-semialdehyde + Orthophosphate + NADP+ <=> N-Acetyl-L-glutamate 5-phosphate + NADPH + H+ (R03443, EC 1.2.1.38). Catalysed by N-acetyl-gamma-glutamyl-phosphate reductase: argC (SMUFR_0577).
Step 4: N-Acetyl-L-glutamate 5-semialdehyde => N-Acetylornithine. N-Acetylornithine + 2-Oxoglutarate <=> N-Acetyl-L-glutamate 5-semialdehyde + L-Glutamate (R02283, EC 2.6.1.11). Catalysed by acetylornithine/N-succinyldiaminopimelate aminotransferase: argD (SMUFR_0580).
Step 5: N-Acetylornithine => L-Ornithine. N-Acetylornithine + L-Glutamate <=> L-Ornithine + N-Acetyl-L-glutamate (R02282, EC 2.3.1.35). Catalysed by glutamate N-acetyltransferase / amino-acid N-acetyltransferase: argJ.

[Serine biosynthesis, glycerate-3P => serine (module M00020, complete in this genome)]
Step 1: 3-Phospho-D-glycerate <=> 3-Phosphonooxypyruvate. 3-Phospho-D-glycerate + NAD+ <=> 3-Phosphonooxypyruvate + NADH + H+ (R01513, EC 1.1.1.95). Catalysed by D-3-phosphoglycerate dehydrogenase / 2-oxoglutarate reductase: SMUFR_1436.
Step 2: 3-Phosphonooxypyruvate <=> O-Phospho-L-serine. O-Phospho-L-serine + 2-Oxoglutarate <=> 3-Phosphonooxypyruvate + L-Glutamate (R04173, EC 2.6.1.52). Catalysed by phosphoserine aminotransferase: SMUFR_1438.
Step 3: O-Phospho-L-serine => L-Serine. O-Phospho-L-serine + H2O <=> L-Serine + Orthophosphate (R00582, EC 3.1.3.3). Catalysed by phosphoserine phosphatase: SMUFR_1112.

[Citrate cycle, first carbon oxidation, oxaloacetate => 2-oxoglutarate (module M00010, complete in this genome)]
Step 1: Oxaloacetate + Acetyl-CoA => Citrate. Citrate + CoA <=> Acetyl-CoA + H2O + Oxaloacetate (R00351, EC 2.3.3.5). Catalysed by 2-methylcitrate synthase: gltA (SMUFR_0585).
Step 2: Citrate => Isocitrate. Citrate <=> cis-Aconitate + H2O (R01325, EC 4.2.1.3). Catalysed by aconitate hydratase A / 2-methylisocitrate dehydratase: acnA (SMUFR_0584). Then: Isocitrate <=> cis-Aconitate + H2O (R01900, EC 4.2.1.3). Catalysed by aconitate hydratase A / 2-methylisocitrate dehydratase: acnA. Alternatively: Citrate <=> Isocitrate (R01324, EC 4.2.1.3). Catalysed by aconitate hydratase A / 2-methylisocitrate dehydratase: acnA.
Step 3: Isocitrate => 2-Oxoglutarate. Isocitrate + NADP+ <=> Oxalosuccinate + NADPH + H+ (R01899, EC 1.1.1.42). Catalysed by isocitrate dehydrogenase: idh1 (SMUFR_0586). Then: Oxalosuccinate <=> 2-Oxoglutarate + CO2 (R00268, EC 1.1.1.42). Catalysed by isocitrate dehydrogenase: idh1. Alternatively: Isocitrate + NADP+ <=> 2-Oxoglutarate + CO2 + NADPH + H+ (R00267, EC 1.1.1.42). Catalysed by isocitrate dehydrogenase: idh1.

[Proline biosynthesis, glutamate => proline (module M00015, complete in this genome)]
Step 1: L-Glutamate => L-Glutamyl 5-phosphate. ATP + L-Glutamate <=> ADP + L-Glutamyl 5-phosphate (R00239, EC 2.7.2.11). Catalysed by glutamate 5-kinase: proB (SMUFR_0386).
Step 2: L-Glutamyl 5-phosphate => L-Glutamate 5-semialdehyde. L-Glutamate 5-semialdehyde + Orthophosphate + NADP+ <=> L-Glutamyl 5-phosphate + NADPH + H+ (R03313, EC 1.2.1.41). Catalysed by glutamate-5-semialdehyde dehydrogenase: proA (SMUFR_0387).
Step 3: L-Glutamate 5-semialdehyde => (S)-1-Pyrroline-5-carboxylate. L-Glutamate 5-semialdehyde <=> (S)-1-Pyrroline-5-carboxylate + H2O (R03314). Non-enzymatic.
Step 4: (S)-1-Pyrroline-5-carboxylate => L-Proline. L-Proline + NADP+ <=> (S)-1-Pyrroline-5-carboxylate + NADPH + H+ (R01251, EC 1.5.1.2). Catalysed by pyrroline-5-carboxylate reductase: proC (SMUFR_1712).

[Arginine biosynthesis, ornithine => arginine (module M00844, complete in this genome)]
Step 1: Carbamoyl phosphate + L-Ornithine => L-Citrulline. Carbamoyl phosphate + L-Ornithine <=> Orthophosphate + L-Citrulline (R01398, EC 2.1.3.3). Catalysed by ornithine carbamoyltransferase: argF (SMUFR_0487).
Step 2: L-Citrulline + L-Aspartate => N-(L-Arginino)succinate. ATP + L-Citrulline + L-Aspartate <=> AMP + Diphosphate + N-(L-Arginino)succinate (R01954, EC 6.3.4.5). Catalysed by argininosuccinate synthase: argG (SMUFR_0282).
Step 3: N-(L-Arginino)succinate => L-Arginine + Fumarate. N-(L-Arginino)succinate <=> Fumarate + L-Arginine (R01086, EC 4.3.2.1). Catalysed by argininosuccinate lyase: argH (SMUFR_0283).

[Cysteine biosynthesis, serine => cysteine (module M00021, complete in this genome)]
Step 1: L-Serine => O-Acetyl-L-serine. L-Serine + Acetyl-CoA <=> O-Acetyl-L-serine + CoA (R00586, EC 2.3.1.30). Catalysed by serine O-acetyltransferase: cysE (SMUFR_0129).
Step 2: O-Acetyl-L-serine + Hydrogen sulfide => L-Cysteine. O-Acetyl-L-serine + Hydrogen sulfide <=> L-Cysteine + Acetate (R00897, EC 2.5.1.47). Catalysed by cysteine synthase: cysK (SMUFR_0426).

[Lysine biosynthesis, succinyl-DAP pathway, aspartate => lysine (module M00016, partly present)]
Step 1: L-Aspartate => 4-Phospho-L-aspartate. Reaction R00480 (lysC), as in step 1 of module M00017.
Step 2: 4-Phospho-L-aspartate => L-Aspartate 4-semialdehyde. Reaction R02291 (asd), as in step 2 of module M00017.
Step 3: L-Aspartate 4-semialdehyde => (2S,4S)-4-Hydroxy-2,3,4,5-tetrahydrodipicolinate. L-Aspartate 4-semialdehyde + Pyruvate <=> (2S,4S)-4-Hydroxy-2,3,4,5-tetrahydrodipicolinate + H2O (R10147, EC 4.3.3.7). Catalysed by 4-hydroxy-tetrahydrodipicolinate synthase: dapA (SMUFR_0862).
Step 4: (2S,4S)-4-Hydroxy-2,3,4,5-tetrahydrodipicolinate => 2,3,4,5-Tetrahydrodipicolinate. 2,3,4,5-Tetrahydrodipicolinate + NAD+ + H2O <=> (2S,4S)-4-Hydroxy-2,3,4,5-tetrahydrodipicolinate + NADH + H+ (R04198, EC 1.17.1.8). Catalysed by 4-hydroxy-tetrahydrodipicolinate reductase: dapB (SMUFR_0786). Alternatively: 2,3,4,5-Tetrahydrodipicolinate + NADP+ + H2O <=> (2S,4S)-4-Hydroxy-2,3,4,5-tetrahydrodipicolinate + NADPH + H+ (R04199, EC 1.17.1.8). Catalysed by 4-hydroxy-tetrahydrodipicolinate reductase: dapB.
Step 5: 2,3,4,5-Tetrahydrodipicolinate => N-Succinyl-2-L-amino-6-oxoheptanedioate. Succinyl-CoA + 2,3,4,5-Tetrahydrodipicolinate + H2O <=> CoA + N-Succinyl-2-L-amino-6-oxoheptanedioate (R04365, EC 2.3.1.117). Catalysed by 2,3,4,5-tetrahydropyridine-2,6-dicarboxylate N-succinyltransferase: dapD (SMUFR_0267).
Step 6: N-Succinyl-2-L-amino-6-oxoheptanedioate => N-Succinyl-LL-2,6-diaminoheptanedioate. N-Succinyl-LL-2,6-diaminoheptanedioate + 2-Oxoglutarate <=> N-Succinyl-2-L-amino-6-oxoheptanedioate + L-Glutamate (R04475, EC 2.6.1.17). Catalysed by acetylornithine/N-succinyldiaminopimelate aminotransferase: argD.
Step 7: N-Succinyl-LL-2,6-diaminoheptanedioate => LL-2,6-Diaminoheptanedioate. N-Succinyl-LL-2,6-diaminoheptanedioate + H2O <=> Succinate + LL-2,6-Diaminoheptanedioate (R02734, EC 3.5.1.18). Catalysed by succinyl-diaminopimelate desuccinylase: dapE (SMUFR_1682).
Step 8: LL-2,6-Diaminoheptanedioate => meso-2,6-Diaminoheptanedioate. Reaction R02735. No gene is listed for this step.
Step 9: meso-2,6-Diaminoheptanedioate => L-Lysine. meso-2,6-Diaminoheptanedioate <=> L-Lysine + CO2 (R00451, EC 4.1.1.20). Catalysed by diaminopimelate decarboxylase: SMUFR_1498.

[Lysine biosynthesis, acetyl-DAP pathway, aspartate => lysine (module M00525, partly present)]
Step 1: L-Aspartate => 4-Phospho-L-aspartate. Reaction R00480 (lysC), as in step 1 of module M00017.
Step 2: 4-Phospho-L-aspartate => L-Aspartate 4-semialdehyde. Reaction R02291 (asd), as in step 2 of module M00017.
Step 3: L-Aspartate 4-semialdehyde => (2S,4S)-4-Hydroxy-2,3,4,5-tetrahydrodipicolinate. Reaction R10147 (dapA), as in step 3 of module M00016.
Step 4: (2S,4S)-4-Hydroxy-2,3,4,5-tetrahydrodipicolinate => 2,3,4,5-Tetrahydrodipicolinate. Reaction R04198 (dapB), as in step 4 of module M00016. Alternatively: Reaction R04199 (dapB), as in step 4 of module M00016.
Step 5: 2,3,4,5-Tetrahydrodipicolinate => N-Acetyl-L-2-amino-6-oxopimelate. Reaction R04364. No gene is listed for this step.
Step 6: N-Acetyl-L-2-amino-6-oxopimelate => N6-Acetyl-LL-2,6-diaminoheptanedioate. N6-Acetyl-LL-2,6-diaminoheptanedioate + 2-Oxoglutarate <=> N-Acetyl-L-2-amino-6-oxopimelate + L-Glutamate (R04467, EC 2.6.1.-). Catalysed by aminotransferase: patA (SMUFR_0019).
Step 7: N6-Acetyl-LL-2,6-diaminoheptanedioate => LL-2,6-Diaminoheptanedioate. N6-Acetyl-LL-2,6-diaminoheptanedioate + H2O <=> Acetate + LL-2,6-Diaminoheptanedioate (R02733, EC 3.5.1.47). Catalysed by N-acetyldiaminopimelate deacetylase: SMUFR_0268.
Step 8: LL-2,6-Diaminoheptanedioate => meso-2,6-Diaminoheptanedioate. Reaction R02735. No gene is listed for this step.
Step 9: meso-2,6-Diaminoheptanedioate => L-Lysine. Reaction R00451 (SMUFR_1498), as in step 9 of module M00016.

[Shikimate pathway, phosphoenolpyruvate + erythrose-4P => chorismate (module M00022, partly present)]
Step 1: Phosphoenolpyruvate + D-Erythrose 4-phosphate => 2-Dehydro-3-deoxy-D-arabino-heptonate 7-phosphate. Phosphoenolpyruvate + D-Erythrose 4-phosphate + H2O <=> 2-Dehydro-3-deoxy-D-arabino-heptonate 7-phosphate + Orthophosphate (R01826, EC 2.5.1.54). Catalysed by 3-deoxy-7-phosphoheptulonate synthase: aroF (SMUFR_1600).
Step 2: 2-Dehydro-3-deoxy-D-arabino-heptonate 7-phosphate => 3-Dehydroquinate. 2-Dehydro-3-deoxy-D-arabino-heptonate 7-phosphate <=> 3-Dehydroquinate + Orthophosphate (R03083, EC 4.2.3.4). Catalysed by 3-dehydroquinate synthase: aroB (SMUFR_0676).
Step 3: 3-Dehydroquinate => 3-Dehydroshikimate. 3-Dehydroquinate <=> 3-Dehydroshikimate + H2O (R03084, EC 4.2.1.10). Catalysed by 3-dehydroquinate dehydratase I: aroD (SMUFR_0674).
Step 4: 3-Dehydroshikimate => Shikimate. Reaction R02413. No gene is listed for this step.
Step 5: Shikimate => Shikimate 3-phosphate. ATP + Shikimate <=> ADP + Shikimate 3-phosphate (R02412, EC 2.7.1.71). Catalysed by shikimate kinase: aroK (SMUFR_0681).
Step 6: Shikimate 3-phosphate => 5-O-(1-Carboxyvinyl)-3-phosphoshikimate. Phosphoenolpyruvate + Shikimate 3-phosphate <=> Orthophosphate + 5-O-(1-Carboxyvinyl)-3-phosphoshikimate (R03460, EC 2.5.1.19). Catalysed by 3-phosphoshikimate 1-carboxyvinyltransferase: aroA (SMUFR_0680).
Step 7: 5-O-(1-Carboxyvinyl)-3-phosphoshikimate => Chorismate. 5-O-(1-Carboxyvinyl)-3-phosphoshikimate <=> Chorismate + Orthophosphate (R01714, EC 4.2.3.5). Catalysed by chorismate synthase: aroC (SMUFR_0677).

[Pentose phosphate pathway, non-oxidative phase, fructose-6P => ribose-5P (module M00007, partly present)]
Step 1: D-Fructose 6-phosphate + D-Glyceraldehyde 3-phosphate <=> D-Erythrose 4-phosphate + D-Xylulose 5-phosphate (R01067, EC 2.2.1.1). Catalysed by transketolase: tktA (SMUFR_0244).
Step 2: D-Erythrose 4-phosphate + D-Fructose 6-phosphate <=> Sedoheptulose 7-phosphate + D-Glyceraldehyde 3-phosphate. Reaction R08575. No gene is listed for this step.
Step 3: Sedoheptulose 7-phosphate + D-Glyceraldehyde 3-phosphate <=> D-Ribose 5-phosphate + D-Xylulose 5-phosphate (R01641, EC 2.2.1.1). Catalysed by transketolase: tktA.
Step 4: D-Xylulose 5-phosphate <=> D-Ribulose 5-phosphate. D-Ribulose 5-phosphate <=> D-Xylulose 5-phosphate (R01529, EC 5.1.3.1). Catalysed by ribulose-phosphate 3-epimerase: rpe (SMUFR_0298).
Step 5: D-Ribulose 5-phosphate <=> D-Ribose 5-phosphate. D-Ribose 5-phosphate <=> D-Ribulose 5-phosphate (R01056, EC 5.3.1.6). Catalysed by ribose 5-phosphate isomerase A: SMUFR_1081.

[Phenylalanine biosynthesis, chorismate => phenylpyruvate => phenylalanine (module M00024, partly present)]
Step 1: Chorismate <=> Prephenate (R01715, EC 5.4.99.5). Catalysed by chorismate mutase: SMUFR_1129.
Step 2: Prephenate => Phenylpyruvate. Prephenate <=> Phenylpyruvate + H2O + CO2 (R01373, EC 4.2.1.51). Catalysed by prephenate dehydratase: pheA2 (SMUFR_0682).
Step 3: Phenylpyruvate => L-Phenylalanine. L-Phenylalanine + 2-Oxoglutarate <=> Phenylpyruvate + L-Glutamate (R00694, EC 2.6.1.9). Catalysed by histidinol-phosphate aminotransferase: SMUFR_1116.

[Tyrosine biosynthesis, chorismate => HPP => tyrosine (module M00025, partly present)]
Step 1: Chorismate => Prephenate. Reaction R01715 (SMUFR_1129), as in step 1 of module M00024.
Step 2: Prephenate => 3-(4-Hydroxyphenyl)pyruvate. Prephenate + NAD+ <=> 3-(4-Hydroxyphenyl)pyruvate + CO2 + NADH + H+ (R01728, EC 1.3.1.12). Catalysed by prephenate dehydrogenase: tyrA2 (SMUFR_0678).
Step 3: 3-(4-Hydroxyphenyl)pyruvate => L-Tyrosine. L-Tyrosine + 2-Oxoglutarate <=> 3-(4-Hydroxyphenyl)pyruvate + L-Glutamate (R00734, EC 2.6.1.9). Catalysed by histidinol-phosphate aminotransferase: SMUFR_1116.

[Isoleucine biosynthesis, pyruvate => 2-oxobutanoate (module M00535, partly present)]
Step 1: Pyruvate => (R)-2-Methylmalate. Reaction R07399. No gene is listed for this step.
Step 2: (R)-2-Methylmalate => 2-Methylmaleate. (R)-2-Methylmalate <=> 2-Methylmaleate + H2O (R03896, EC 4.2.1.35). Catalysed by 3-isopropylmalate/(R)-2-methylmalate dehydratase large subunit: SMUFR_1199; 3-isopropylmalate/(R)-2-methylmalate dehydratase small subunit: SMUFR_1198.
Step 3: 2-Methylmaleate => D-erythro-3-Methylmalate. 2-Methylmaleate + H2O <=> D-erythro-3-Methylmalate (R03898, EC 4.2.1.35). Catalysed by 3-isopropylmalate/(R)-2-methylmalate dehydratase large subunit: SMUFR_1199; 3-isopropylmalate/(R)-2-methylmalate dehydratase small subunit: SMUFR_1198.
Step 4: D-erythro-3-Methylmalate => 2-Oxobutanoate. 2-Oxobutanoate + CO2 + NADH + H+ <=> D-erythro-3-Methylmalate + NAD+ (R00994, EC 1.1.1.85). Catalysed by 3-isopropylmalate dehydrogenase: SMUFR_1200.

[Cysteine biosynthesis, methionine => cysteine (module M00609, partly present)]
Step 1: L-Methionine => S-Adenosyl-L-methionine. Orthophosphate + Diphosphate + S-Adenosyl-L-methionine <=> ATP + L-Methionine + H2O (R00177, EC 2.5.1.6). Catalysed by S-adenosylmethionine synthetase: SMUFR_1365.
Step 2: S-Adenosyl-L-methionine => S-Adenosyl-L-homocysteine. Reaction R10404. No gene is listed for this step.
Step 3: S-Adenosyl-L-homocysteine => S-Ribosyl-L-homocysteine. S-Adenosyl-L-homocysteine + H2O <=> S-Ribosyl-L-homocysteine + Adenine (R00194, EC 3.2.2.9). Catalysed by adenosylhomocysteine nucleosidase: SMUFR_1418.
Step 4: S-Ribosyl-L-homocysteine => L-Homocysteine. S-Ribosyl-L-homocysteine <=> (S)-4,5-Dihydroxypentane-2,3-dione + L-Homocysteine (R01291, EC 4.4.1.21). Catalysed by S-ribosylhomocysteine lyase: luxS (SMUFR_0407).
Step 5: L-Homocysteine => L-Cystathionine. Reaction R10305. No gene is listed for this step.
Step 6: L-Cystathionine => L-Cysteine. Reaction R01001. No gene is listed for this step.

[Formaldehyde assimilation, ribulose monophosphate pathway (module M00345, partly present)]
Step 1: D-Ribulose 5-phosphate + Formaldehyde <=> D-arabino-Hex-3-ulose 6-phosphate. Reaction R05338. No gene is listed for this step.
Step 2: D-arabino-Hex-3-ulose 6-phosphate <=> D-Fructose 6-phosphate. Reaction R05339. No gene is listed for this step.
Step 3: D-Fructose 6-phosphate <=> D-Fructose 1,6-bisphosphate. ATP + D-Fructose 6-phosphate <=> ADP + D-Fructose 1,6-bisphosphate (R00756, EC 2.7.1.11). Catalysed by 6-phosphofructokinase 1: SMUFR_1043.
Step 4: D-Fructose 1,6-bisphosphate <=> D-Glyceraldehyde 3-phosphate. D-Fructose 1,6-bisphosphate <=> Glycerone phosphate + D-Glyceraldehyde 3-phosphate (R01068, EC 4.1.2.13). Catalysed by fructose-bisphosphate aldolase, class II: fbaA (SMUFR_0080).

[Further reactions]
L-Threonine => 2-Oxobutanoate. L-Threonine <=> 2-Oxobutanoate + Ammonia (R00996, EC 4.3.1.19). Catalysed by threonine dehydratase: ilvA (SMUFR_0195).
O-Phospho-L-homoserine => L-Threonine. O-Phospho-L-homoserine + H2O <=> L-Threonine + Orthophosphate (R01466, EC 4.2.3.1). Catalysed by threonine synthase: thrC (SMUFR_0058).
L-Arogenate => L-Phenylalanine. L-Arogenate <=> L-Phenylalanine + H2O + CO2 (R00691, EC 4.2.1.51). Catalysed by prephenate dehydratase: pheA2.
D-Ribose 5-phosphate => 5-Phospho-alpha-D-ribose 1-diphosphate. ATP + D-Ribose 5-phosphate <=> AMP + 5-Phospho-alpha-D-ribose 1-diphosphate (R01049, EC 2.7.6.1). Catalysed by ribose-phosphate pyrophosphokinase: prsA (SMUFR_0018), prsA (SMUFR_0914).
3-Methyl-2-oxobutanoic acid => alpha-Isopropylmalate. alpha-Isopropylmalate + CoA <=> Acetyl-CoA + 3-Methyl-2-oxobutanoic acid + H2O (R01213, EC 2.3.3.13). Catalysed by 2-isopropylmalate synthase: SMUFR_1201.
alpha-Isopropylmalate => (2R,3S)-3-Isopropylmalate. (2R,3S)-3-Isopropylmalate <=> alpha-Isopropylmalate (R10170, EC 4.2.1.33). Catalysed by 3-isopropylmalate/(R)-2-methylmalate dehydratase large subunit: SMUFR_1199; 3-isopropylmalate/(R)-2-methylmalate dehydratase small subunit: SMUFR_1198.
(2R,3S)-3-Isopropylmalate => 4-Methyl-2-oxopentanoate. (2R,3S)-3-Isopropylmalate + NAD+ <=> 4-Methyl-2-oxopentanoate + CO2 + NADH + H+ (R10052, EC 1.1.1.85). Catalysed by 3-isopropylmalate dehydrogenase: SMUFR_1200.
L-Glutamate => L-Glutamine. ATP + L-Glutamate + Ammonia <=> ADP + Orthophosphate + L-Glutamine (R00253, EC 6.3.1.2). Catalysed by glutamine synthetase: glnA (SMUFR_0310).
L-Glutamine => L-Glutamate. 2 L-Glutamate + NADP+ <=> L-Glutamine + 2-Oxoglutarate + NADPH + H+ (R00114, EC 1.4.1.13). Catalysed by glutamate synthase (NADPH) large chain: gltB (SMUFR_0311); glutamate synthase (NADPH) small chain: gltD (SMUFR_0312).
Glycine <=> L-Serine. 5,10-Methylenetetrahydrofolate + Glycine + H2O <=> Tetrahydrofolate + L-Serine (R00945, EC 2.1.2.1). Catalysed by glycine hydroxymethyltransferase: glyA (SMUFR_0945).
L-Serine => Pyruvate. L-Serine <=> Pyruvate + Ammonia (R00220, EC 4.3.1.19). Catalysed by threonine dehydratase: ilvA.
2-Oxoglutarate <=> L-Glutamate. L-Alanine + 2-Oxoglutarate <=> Pyruvate + L-Glutamate (R00258, EC 2.6.1.2). Catalysed by alanine-synthesizing transaminase: alaA (SMUFR_1591).
(S)-1-Pyrroline-5-carboxylate => L-Proline. L-Proline + NAD+ <=> (S)-1-Pyrroline-5-carboxylate + NADH + H+ (R01248, EC 1.5.1.2). Catalysed by pyrroline-5-carboxylate reductase: proC.
O-Phospho-L-serine => L-Cysteine. O-Phospho-L-serine + Hydrogen sulfide <=> L-Cysteine + Orthophosphate (R07274, EC 2.5.1.47). Catalysed by cysteine synthase: cysK.
L-Histidinol => L-Histidine. L-Histidinol + 2 NAD+ + H2O <=> L-Histidine + 2 NADH + 2 H+ (R01158, EC 1.1.1.23). Catalysed by histidinol dehydrogenase: SMUFR_1113.
L-Leucine <=> 4-Methyl-2-oxopentanoate. L-Leucine + 2-Oxoglutarate <=> 4-Methyl-2-oxopentanoate + L-Glutamate (R01090, EC 2.6.1.42). Catalysed by branched-chain amino acid aminotransferase: SMUFR_1052.

[Modules complete in this genome]
Valine/isoleucine biosynthesis, pyruvate => valine / 2-oxobutanoate => isoleucine (M00019)
Serine biosynthesis, glycerate-3P => serine (M00020)
Cysteine biosynthesis, serine => cysteine (M00021)
Tryptophan biosynthesis, chorismate => tryptophan (M00023)
Histidine biosynthesis, PRPP => histidine (M00026)
Ornithine biosynthesis, glutamate => ornithine (M00028)
Citrate cycle, first carbon oxidation, oxaloacetate => 2-oxoglutarate (M00010)
Glycolysis, core module involving three-carbon compounds (M00002)
PRPP biosynthesis, ribose-5P => PRPP (M00005)
Proline biosynthesis, glutamate => proline (M00015)
Methionine biosynthesis, aspartate => homoserine => methionine (M00017)
Threonine biosynthesis, aspartate => homoserine => threonine (M00018)
Isoleucine biosynthesis, threonine => 2-oxobutanoate => isoleucine (M00570)
Leucine biosynthesis, 2-oxoisovalerate => 2-oxoisocaproate (M00432)
Arginine biosynthesis, ornithine => arginine (M00844)
